Lactococcus lactis subsp cremoris UC509 9 (ModelSEED/AGORA2_models): Peptidoglycan Metabolism
Organism: Lactococcus lactis
4 reactions and 3 genes.
The model file names no subsystems; reactions are grouped by the subsystem or pathway that their identifiers have in BiGG, VMH, KEGG or MetaCyc, so a group may be only a fragment of its pathway.

- ATP + Ammonium + Undecaprenyl-diphospho-N-acetylmuramoyl-(N-acetylglucosamine)-L-alanyl-D-glutamyl-L-lysyl-D-alanyl-D-alanine => ADP + proton + hydrogenphosphate + Undecaprenyl-diphospho-N-acetylmuramoyl-(N-acetylglucosamine)-L-alanyl-D-glutaminyl-L-lysyl-D-alanyl-D-alanine in the cytoplasm. glutamine synthetase (uaaAgld) (EC 6.3.1.2), encoded by UC509_RS10965.
- UDP-N-acetylmuramoyl-L-alanyl-gamma-D-glutamyl-L-lysyl-D-alanyl-D-alanine + Undecaprenyl phosphate => Undecaprenyl-diphospho-N-acetylmuramoyl-L-alanyl-gamma-D-glutamyl-L-lysyl-D-alanyl-D-alanine + UMP in the cytoplasm. phospho-N-acetylmuramoyl-pentapeptide-transferase (gamma-glutamate) (EC 2.7.8.13), encoded by UC509_RS04515.
- Undecaprenyl-diphospho-N-acetylmuramoyl-L-alanyl-gamma-D-glutamyl-L-lysyl-D-alanyl-D-alanine + UDP-N-acetyl-alpha-D-glucosamine(2-) => proton + Undecaprenyl-diphospho-N-acetylmuramoyl-(N-acetylglucosamine)-L-alanyl-gamma-D-glutamyl-L-lysyl-D-alanyl-D-alanine + UDP in the cytoplasm. UDP-N-acetylglucosamine-N-acetylmuramyl-(pentapeptide)pyrophosphoryl-undecaprenol N-acetylglucosamine transferase (EC 2.4.1.227), encoded by UC509_RS07635.
- ATP + Ammonium + Undecaprenyl-diphospho-N-acetylmuramoyl-(N-acetylglucosamine)-L-alanyl-gamma-D-glutamyl-L-lysyl-D-alanyl-D-alanine => ADP + proton + hydrogenphosphate + Undecaprenyl-diphospho-N-acetylmuramoyl-(N-acetylglucosamine)-L-alanyl-D-isoglutaminyl-L-lysyl-D-alanyl-D-alanine in the cytoplasm. glutamine synthetase (uaaGgla) (EC 6.3.1.2), encoded by UC509_RS10965.

Genes: UC509_RS10965, UC509_RS04515, UC509_RS07635